AGORA2 Pseudomonas aeruginosa 152504: Ubiquinone and other terpenoid-quinone biosynthesis
Organism: Pseudomonas aeruginosa 152504
22 reactions and 13 genes.
Reactions are grouped by the subsystem they have in other AGORA2 strains.

- 2-Octaprenyl-3-methyl-6-methoxy-1,4-benzoquinone + NADPH + O2 -> H2O + NADP+ + 2-Octaprenyl-3-methyl-5-hydroxy-6-methoxy-1,4-benzoquinone in the cytoplasm. oxidoreductase (EC 1.14.13.-), encoded by 983919.3.3590_16.peg or 983919.3.3837_16.peg or 983919.3.4066_16.peg.
- S-Adenosyl-L-methionine + 2-Octaprenyl-3-methyl-5-hydroxy-6-methoxy-1,4-benzoquinone <-> S-Adenosyl-L-homocysteine + Ubiquinone-8 in the cytoplasm. 3-demethylubiquinone-9 3-o-methyltransferase (EC 2.1.1.64), encoded by 983919.3.5353_11.peg or 983919.3.5353_11.peg.
- 2-Demethylmenaquinone 8 + S-Adenosyl-L-methionine <-> S-Adenosyl-L-homocysteine + H+ + Menaquinone 8 in the cytoplasm. S-adenosylmethione:2-demthylmenaquinone methyltransferase (menaquinone 8), encoded by 983919.3.4203.peg.
- chorismate -> 4-hydroxybenzoate + Pyruvate in the cytoplasm. Chorismate pyruvate lyase (EC 4.1.3.40), encoded by 983919.3.4811_1.peg.
- 4-hydroxybenzoate + all-trans-Octaprenyl diphosphate -> 3-Octaprenyl-4-hydroxybenzoate + Diphosphate in the cytoplasm. Hydroxybenzoate octaprenyltransferase (EC 2.5.1.39), encoded by 983919.3.4812_4.peg.
- 3-Octaprenyl-4-hydroxybenzoate + H+ -> 2-Octaprenylphenol + CO2 in the cytoplasm. Octaprenyl-hydroxybenzoate decarboxylase (EC 4.1.1.-), encoded by 983919.3.3854_6.peg or 983919.3.4049_6.peg.
- 2-Octaprenylphenol + H+ + NADPH + O2 -> 2-Octaprenyl-6-hydroxyphenol + H2O + NADP+ in the cytoplasm. R04987 (EC 1.14.13.-), encoded by 983919.3.3837_16.peg or 983919.3.4066_16.peg.
- 2-Octaprenyl-6-hydroxyphenol + S-Adenosyl-L-methionine -> 2-Octaprenyl-6-methoxyphenol + S-Adenosyl-L-homocysteine + H+ in the cytoplasm. 2-octaprenyl-6-hydroxyphenol methylase (EC 2.1.1.222, 2.1.1.64), encoded by 983919.3.5353_11.peg or 983919.3.5353_11.peg.
- 2-Octaprenyl-6-methoxyphenol + O2 -> 2-Octaprenyl-6-methoxy-1,4-benzoquinone + H2O in the cytoplasm. 2-octaprenyl-6-methoxyphenol hydroxylase (EC 1.14.13.-), encoded by 983919.3.3839.peg or 983919.3.4064.peg.
- 2-Octaprenyl-6-methoxyphenol + 2 ATP + 3 H2O + NAD+ -> 2-Octaprenyl-6-methoxy-1,4-benzoquinol + 2 ADP + 3 H+ + NADH + 2 phosphate in the cytoplasm. 2-octaprenyl-6-methoxyphenol hydroxylase (anaerobic) (EC 1.14.13.-), no gene assigned.
- 2-Octaprenyl-6-methoxy-1,4-benzoquinol + S-Adenosyl-L-methionine -> 2-Octaprenyl-3-methyl-6-methoxy- 1,4-benzoquinol + S-Adenosyl-L-homocysteine + H+ in the cytoplasm. 2-Octaprenyl-6-methoxy-benzoquinol methylase (EC 2.1.1.201), no gene assigned.
- 2-Octaprenyl-3-methyl-6-methoxy- 1,4-benzoquinol + 2 ATP + 3 H2O + NAD+ -> 2-Octaprenyl-3-methyl-5-hydroxy-6-methoxy-1,4-benzoquinol + 2 ADP + 3 H+ + NADH + 2 phosphate in the cytoplasm. 2-Octaprenyl-3-methyl-6-methoxy-1,4-benzoquinol hydroxylase (anaerobic) (EC 1.14.13.-), no gene assigned.
- 2-Octaprenyl-3-methyl-5-hydroxy-6-methoxy-1,4-benzoquinol + S-Adenosyl-L-methionine -> S-Adenosyl-L-homocysteine + H+ + Ubiquinol-8 in the cytoplasm. 3-Dimethylubiquinonol 3-methyltransferase (EC 2.1.1.64), no gene assigned.
- 2-Octaprenylphenol + 2 ATP + 3 H2O + NAD+ -> 2-Octaprenyl-6-hydroxyphenol + 2 ADP + 3 H+ + NADH + 2 phosphate in the cytoplasm. 2-Octaprenylphenol hydroxylase (anaerobic), no gene assigned.
- 2-Oxoglutarate + H+ + Isochorismate <-> 2-Succinyl-6-hydroxy-2,4-cyclohexadiene-1-carboxylate + CO2 + Pyruvate in the cytoplasm. 2 succinyl 6 hydroxy 2 4 cyclohexadiene 1 carboxylate synthase (EC 4.2.99.20, 2.2.1.9), no gene assigned.
- 2-Succinyl-6-hydroxy-2,4-cyclohexadiene-1-carboxylate -> H2O + o-Succinylbenzoate in the cytoplasm. O-succinylbenzoate-CoA synthase (EC 4.2.1.-), no gene assigned.
- ATP + CoA + o-Succinylbenzoate -> AMP + Diphosphate + O-Succinylbenzoyl-CoA in the cytoplasm. o-succinylbenzoate-CoA ligase (EC 6.2.1.26), no gene assigned.
- O-Succinylbenzoyl-CoA -> CoA + 1,4-Dihydroxy-2-naphthoate in the cytoplasm. naphthoate synthase (EC 4.1.3.36), no gene assigned.
- 1,4-Dihydroxy-2-naphthoate + H+ + all-trans-Octaprenyl diphosphate -> 2-Demethylmenaquinol 8 + CO2 + Diphosphate in the cytoplasm. 1,4-dihydroxy-2-naphthoate octaprenyltransferase (EC 2.5.1.74), no gene assigned.
- 2-Demethylmenaquinol 8 + S-Adenosyl-L-methionine -> S-Adenosyl-L-homocysteine + H+ + Menaquinol 8 in the cytoplasm. S-adenosylmethione:2-demthylmenaquinole methyltransferase (menaquinone 8) (EC 2.1.1.163), no gene assigned.
- chorismate <-> Isochorismate in the cytoplasm. isochorismate synthase (EC 5.4.99.6), encoded by 983919.3.3623.peg.
- 1,4-Dihydroxy-2-naphthoyl-CoA + H2O -> CoA + 1,4-Dihydroxy-2-naphthoate + H+ in the cytoplasm. 1,4-dihydroxy-2-naphthoyl-CoA hydrolase, encoded by 983919.3.2408.peg.

Genes: 983919.3.3590_16.peg, 983919.3.3837_16.peg, 983919.3.4066_16.peg, 983919.3.3839.peg, 983919.3.4064.peg, 983919.3.4203.peg, 983919.3.4811_1.peg, 983919.3.5353_11.peg, 983919.3.4812_4.peg, 983919.3.3623.peg, 983919.3.2408.peg, 983919.3.3854_6.peg, 983919.3.4049_6.peg